Sphingolipid metabolism - Enterobacter hormaechei subsp. steigerwaltii
KEGG pathway ecly00600
Organism: Enterobacter hormaechei subsp. steigerwaltii (Prokaryotes > Bacteria > Enterobacteria > Enterobacter)
The steps and any description are KEGG's general ones. This genome's genes are matched to them by orthology.
Class: Metabolism > Lipid metabolism

Reactions
* Digalactosylceramide => Galactosylceramide. Digalactosylceramide + H2O <=> Galactosylceramide + D-Galactose (R04019, EC 3.2.1.22). Catalysed by alpha-galactosidase: LI62_24470.
* Lactosylceramide => Glucosylceramide. Lactosylceramide + H2O <=> Glucosylceramide + D-Galactose (R03355, EC 3.2.1.23). Catalysed by beta-galactosidase: lacZ (LI62_05555).
* Gangliotriaosylceramide-II3 sulfate => Lactosylceramide sulfate. Gangliotriaosylceramide-II3 sulfate + H2O <=> Lactosylceramide sulfate + N-Acetyl-D-galactosamine (R12963, EC 3.2.1.52). Catalysed by hexosaminidase: LI62_02970.
* Globoside => alpha-D-Galactosyl-(1->4)-beta-D-galactosyl-(1->4)-beta-D-glucosyl-(1<->1)-ceramide. alpha-D-Galactosyl-(1->4)-beta-D-galactosyl-(1->4)-beta-D-glucosyl-(1<->1)-ceramide + N-Acetyl-D-galactosamine <=> Globoside + H2O (R04184, EC 3.2.1.52). Catalysed by hexosaminidase: LI62_02970.
* alpha-D-Galactosyl-(1->4)-beta-D-galactosyl-(1->4)-beta-D-glucosyl-(1<->1)-ceramide => Lactosylceramide. alpha-D-Galactosyl-(1->4)-beta-D-galactosyl-(1->4)-beta-D-glucosyl-(1<->1)-ceramide + H2O <=> D-Galactose + Lactosylceramide (R03618, EC 3.2.1.22). Catalysed by alpha-galactosidase: LI62_24470.
* N-Acetyl-D-galactosaminyl-(N-acetylneuraminyl)-D-galactosyl-D-glucosylceramide => GM3. N-Acetyl-D-galactosaminyl-(N-acetylneuraminyl)-D-galactosyl-D-glucosylceramide + H2O <=> GM3 + N-Acetyl-D-galactosamine (R04586, EC 3.2.1.52). Catalysed by hexosaminidase: LI62_02970.
* GA2 => Lactosylceramide. GA2 + H2O <=> Lactosylceramide + N-Acetyl-D-galactosamine (R03492, EC 3.2.1.52). Catalysed by hexosaminidase: LI62_02970.
